Nucleotide Salvage Pathway in Escherichia coli str. K-12 substr. MG1655
Subsystem of m9-EX_glc__D_e:10.0-EX_glu__L_e:8.33Context_Model (extrevaro/e-merlin), a genome-scale metabolic model of Escherichia coli str. K-12 substr. MG1655. It holds 87 reactions and 52 genes.
The model file names no subsystems; reactions are grouped by the subsystem or pathway that their identifiers have in BiGG, VMH, KEGG or MetaCyc, so a group may be only a fragment of its pathway.

1. 2',3'-cyclic-nucleotide phosphodiesterase (UMP) (periplasm), EC 3.1.4.16
   2',3'-Cyclic UMP + H2O => 3 UMP C9H11N2O9P + H+  (periplasm)
   Genes: cpdB

2. 3'-nucleotidase (UMP) (periplasm), EC 3.1.3.6
   3 UMP C9H11N2O9P + H2O => Phosphate + Uridine  (periplasm)
   Genes: cpdB

3. 2',3'-cyclic-nucleotide phosphodiesterase (CMP) (periplasm), EC 3.1.4.16
   2',3'-Cyclic CMP + H2O => 3 CMP C9H12N3O8P + H+  (periplasm)
   Genes: cpdB

4. 3'-nucleotidase (CMP) (periplasm), EC 3.1.3.6
   3 CMP C9H12N3O8P + H2O => Cytidine + Phosphate  (periplasm)
   Genes: cpdB

5. 2',3'-cyclic-nucleotide phosphodiesterase (AMP) (periplasm), EC 3.1.4.16
   2',3'-Cyclic AMP + H2O => 3 AMP C10H12N5O7P + H+  (periplasm)
   Genes: cpdB

6. 3'-nucleotidase (AMP) (periplasm), EC 3.1.3.6
   3 AMP C10H12N5O7P + H2O => Adenosine + Phosphate  (periplasm)
   Genes: cpdB

7. 2',3'-cyclic-nucleotide phosphodiesterase (GMP) (periplasm), EC 3.1.4.16
   2',3'-Cyclic GMP + H2O => Guanosine 3 phosphate C10H12N5O8P + H+  (periplasm)
   Genes: cpdB

8. 3'-nucleotidase (GMP) (periplasm), EC 3.1.3.6
   Guanosine 3 phosphate C10H12N5O8P + H2O => Guanosine + Phosphate  (periplasm)
   Genes: cpdB

9. Adenosine deaminase, EC 3.5.4.4
   Adenosine + H+ + H2O => Ammonium + Inosine  (cytosol)
   Genes: add

10. Inosine hydrolase, EC 3.2.2.1, 3.2.2.2, 3.2.2.8
   H2O + Inosine => Hypoxanthine + D-Ribose  (cytosol)
   Genes: rihC

11. Hypoxanthine phosphoribosyltransferase (Hypoxanthine), EC 2.4.2.8
   Hypoxanthine + 5-Phospho-alpha-D-ribose 1-diphosphate => IMP C10H11N4O8P + Diphosphate  (cytosol)
   Genes: hpt or gpt

12. Purine-nucleoside phosphorylase (Inosine), EC 2.4.2.1, 2.4.2.15
   Phosphate + Inosine <=> Hypoxanthine + Alpha-D-Ribose 1-phosphate  (cytosol)
   Genes: xapA or deoD

13. Purine-nucleoside phosphorylase (Deoxyinosine), EC 2.4.2.1, 2.4.2.4
   Deoxyinosine + Phosphate <=> 2-Deoxy-D-ribose 1-phosphate + Hypoxanthine  (cytosol)
   Genes: xapA or deoD

14. Deoxyuridine phosphorylase, EC 2.4.2.1, 2.4.2.2, 2.4.2.3
   Deoxyuridine + Phosphate <=> 2-Deoxy-D-ribose 1-phosphate + Uracil  (cytosol)
   Genes: deoA or deoD

15. Purine-nucleoside phosphorylase (Deoxyadenosine), EC 2.4.2.1
   Deoxyadenosine + Phosphate <=> 2-Deoxy-D-ribose 1-phosphate + Adenine  (cytosol)
   Genes: deoD

16. Purine-nucleoside phosphorylase (Deoxyguanosine), EC 2.4.2.1, 2.4.2.4
   Deoxyguanosine + Phosphate <=> 2-Deoxy-D-ribose 1-phosphate + Guanine  (cytosol)
   Genes: xapA or deoD

17. Guanine phosphoribosyltransferase, EC 2.4.2.22, 2.4.2.7, 2.4.2.8
   Guanine + 5-Phospho-alpha-D-ribose 1-diphosphate => GMP C10H12N5O8P + Diphosphate  (cytosol)
   Genes: hpt or gpt

18. Guanylate kinase (GMP:ATP), EC 2.7.4.8
   ATP C10H12N5O13P3 + GMP C10H12N5O8P <=> ADP C10H12N5O10P2 + GDP C10H12N5O11P2  (cytosol)
   Genes: gmk

19. Purine-nucleoside phosphorylase (Guanosine), EC 2.4.2.1, 2.4.2.15
   Guanosine + Phosphate <=> Guanine + Alpha-D-Ribose 1-phosphate  (cytosol)
   Genes: xapA or deoD

20. Pyrimidine-nucleoside phosphorylase (uracil), EC 2.4.2.2, 2.4.2.3
   Phosphate + Uridine <=> Uracil + Alpha-D-Ribose 1-phosphate  (cytosol)
   Genes: udp

21. Purine-nucleoside phosphorylase (Adenosine), EC 2.4.2.1
   Adenosine + Phosphate <=> Adenine + Alpha-D-Ribose 1-phosphate  (cytosol)
   Genes: deoD

22. Adenine deaminase, EC 3.5.4.2
   Adenine + H+ + H2O => Hypoxanthine + Ammonium  (cytosol)
   Genes: adeD

23. Adenine phosphoribosyltransferase, EC 2.4.2.7, 2.4.2.8
   Adenine + 5-Phospho-alpha-D-ribose 1-diphosphate => AMP C10H12N5O7P + Diphosphate  (cytosol)
   Genes: apt

24. Dihydrouracil dehydrogenase (NAD), EC 1.3.1.1
   5,6-dihydrouracil + NAD+ <=> H+ + NADH + Uracil  (cytosol)
   Genes: preT and preA

25. Pyrimidine oxygenase
   H+ + NADH + O2 + Uracil => NAD+ + Ureidoacrylate peracid  (cytosol)
   Genes: rutF and rutA

26. Uracil phosphoribosyltransferase, EC 2.4.2.9
   5-Phospho-alpha-D-ribose 1-diphosphate + Uracil => Diphosphate + UMP C9H11N2O9P  (cytosol)
   Genes: upp

27. 5'-nucleotidase (UMP), EC 3.1.3.5
   H2O + UMP C9H11N2O9P => Phosphate + Uridine  (cytosol)
   Genes: umpG or yjjG

28. Uridine kinase (GTP:Uridine), EC 2.7.1.48
   GTP C10H12N5O14P3 + Uridine => GDP C10H12N5O11P2 + H+ + UMP C9H11N2O9P  (cytosol)
   Genes: udk

29. UMP kinase, EC 2.7.4.14, 2.7.4.22, 2.7.4.4
   ATP C10H12N5O13P3 + UMP C9H11N2O9P <=> ADP C10H12N5O10P2 + UDP C9H11N2O12P2  (cytosol)
   Genes: pyrH or cmk

30. Nucleoside-diphosphate kinase (ATP:UDP), EC 2.7.4.6
   ATP C10H12N5O13P3 + UDP C9H11N2O12P2 <=> ADP C10H12N5O10P2 + UTP C9H11N2O15P3  (cytosol)
   Genes: adk or ndk

31. Ribonucleoside-triphosphate reductase (UTP) (flavodoxin)
   2 Flavodoxin reduced + 2 H+ + UTP C9H11N2O15P3 => 2 Flavodoxin semi oxidized + DUTP C9H11N2O14P3 + H2O  (cytosol)
   Genes: (fldA and nrdD) or (fldB and nrdD) or (fldA and fpr and nrdG and nrdD) or (fldB and fpr and nrdG and nrdD)

32. DUTP diphosphatase, EC 3.6.1.-, 3.6.1.23, 3.6.1.9
   DUTP C9H11N2O14P3 + H2O => DUMP C9H11N2O8P + H+ + Diphosphate  (cytosol)
   Genes: nudI or dut

33. 5'-nucleotidase (dUMP), EC 3.1.3.5, 3.1.3.89
   DUMP C9H11N2O8P + H2O => Deoxyuridine + Phosphate  (cytosol)
   Genes: yfbR or umpG or yjjG

34. Thymidylate synthase, EC 2.1.1.45
   DUMP C9H11N2O8P + 5,10-Methylenetetrahydrofolate => 7,8-Dihydrofolate + DTMP C10H13N2O8P  (cytosol)
   Genes: thyA

35. DTMP kinase, EC 2.7.4.12, 2.7.4.13, 2.7.4.9
   ATP C10H12N5O13P3 + DTMP C10H13N2O8P <=> ADP C10H12N5O10P2 + DTDP C10H13N2O11P2  (cytosol)
   Genes: tmk

36. Nucleoside-diphosphate kinase (ATP:dTDP), EC 2.7.4.6
   ATP C10H12N5O13P3 + DTDP C10H13N2O11P2 <=> ADP C10H12N5O10P2 + DTTP C10H13N2O14P3  (cytosol)
   Genes: adk or ndk

37. Nucleoside triphosphate pyrophosphorylase (dttp), EC 3.6.1.19, 3.6.1.9
   DTTP C10H13N2O14P3 + H2O => DTMP C10H13N2O8P + H+ + Diphosphate  (cytosol)
   Genes: nudI or mazG

38. 5'-nucleotidase (dTMP), EC 3.1.3.35, 3.1.3.5, 3.1.3.89
   DTMP C10H13N2O8P + H2O => Phosphate + Thymidine C10H14N2O5  (cytosol)
   Genes: yfbR or umpG or yjjG

39. Nucleoside-diphosphate kinase (ATP:dUDP), EC 2.7.4.6
   ATP C10H12N5O13P3 + DUDP C9H11N2O11P2 <=> ADP C10H12N5O10P2 + DUTP C9H11N2O14P3  (cytosol)
   Genes: adk or ndk

40. Adenylate kinase, EC 2.7.4.3
   AMP C10H12N5O7P + ATP C10H12N5O13P3 <=> 2 ADP C10H12N5O10P2  (cytosol)
   Genes: adk

41. Adentylate kinase (GTP), EC 2.7.4.10, 2.7.4.4
   AMP C10H12N5O7P + GTP C10H12N5O14P3 <=> ADP C10H12N5O10P2 + GDP C10H12N5O11P2  (cytosol)
   Genes: adk

42. Adentylate kinase (ITP)
   AMP C10H12N5O7P + ITP C10H11N4O14P3 <=> ADP C10H12N5O10P2 + IDP C10H11N4O11P2  (cytosol)
   Genes: adk

43. Adenylate cyclase, EC 4.6.1.1
   ATP C10H12N5O13P3 => CAMP C10H11N5O6P + Diphosphate  (cytosol)
   Genes: cyaA

44. 3',5'-cyclic-nucleotide phosphodiesterase, EC 3.1.4.17, 3.1.4.53
   CAMP C10H11N5O6P + H2O => AMP C10H12N5O7P + H+  (cytosol)
   Genes: dosP

45. Adenosine kinase, EC 2.7.1.20, 2.7.1.74
   Adenosine + ATP C10H12N5O13P3 => ADP C10H12N5O10P2 + AMP C10H12N5O7P + H+  (cytosol)
   Genes: adk

46. ADPribose diphosphatase, EC 3.6.1.13
   ADPribose C15H21N5O14P2 + H2O => AMP C10H12N5O7P + 2 H+ + Alpha-D-Ribose 5-phosphate  (cytosol)
   Genes: nudF or nudE

47. AMP nucleosidase, EC 3.2.2.4
   AMP C10H12N5O7P + H2O => Adenine + Alpha-D-Ribose 5-phosphate  (cytosol)
   Genes: amn

48. Ap4A hydrolase, EC 3.6.1.41
   P1,P4-Bis(5'-adenosyl) tetraphosphate + H2O => 2 ADP C10H12N5O10P2 + 2 H+  (cytosol)
   Genes: apaH

49. Ap5A hydrolase, EC 3.6.1.61
   P1,P5-Bis(5'-adenosyl) pentaphosphate + H2O => ADP C10H12N5O10P2 + ATP C10H12N5O13P3 + 2 H+  (cytosol)
   Genes: apaH

50. Cytidine kinase (GTP), EC 2.7.1.213, 2.7.1.48
   Cytidine + GTP C10H12N5O14P3 => GDP C10H12N5O11P2 + CMP C9H12N3O8P + H+  (cytosol)
   Genes: udk

51. Cytidylate kinase (CMP), EC 2.7.4.14, 2.7.4.25
   ATP C10H12N5O13P3 + CMP C9H12N3O8P <=> ADP C10H12N5O10P2 + CDP C9H12N3O11P2  (cytosol)
   Genes: cmk

52. Nucleoside-diphosphate kinase (ATP:CDP), EC 2.7.4.6
   ATP C10H12N5O13P3 + CDP C9H12N3O11P2 <=> ADP C10H12N5O10P2 + CTP C9H12N3O14P3  (cytosol)
   Genes: adk or ndk

53. Nucleoside-triphosphatase (CTP), EC 3.6.1.15, 3.6.1.5
   CTP C9H12N3O14P3 + H2O => CDP C9H12N3O11P2 + H+ + Phosphate  (cytosol)
   Genes: rsgA

54. Ribonucleoside-triphosphate reductase (CTP) (flavodoxin)
   CTP C9H12N3O14P3 + 2 Flavodoxin reduced + 2 H+ => 2 Flavodoxin semi oxidized + DCTP C9H12N3O13P3 + H2O  (cytosol)
   Genes: (fldA and nrdD) or (fldB and nrdD) or (fldA and fpr and nrdG and nrdD) or (fldB and fpr and nrdG and nrdD)

55. DCTP deaminase, EC 3.5.4.13
   DCTP C9H12N3O13P3 + H+ + H2O => DUTP C9H11N2O14P3 + Ammonium  (cytosol)
   Genes: dcd

56. Nucleoside-diphosphate kinase (ATP:dCDP), EC 2.7.4.6
   ATP C10H12N5O13P3 + DCDP C9H12N3O10P2 <=> ADP C10H12N5O10P2 + DCTP C9H12N3O13P3  (cytosol)
   Genes: adk or ndk

57. Nucleoside triphosphate pyrophosphorylase (dctp), EC 3.6.1.12, 3.6.1.65, 3.6.1.9
   DCTP C9H12N3O13P3 + H2O => DCMP C9H12N3O7P + H+ + Diphosphate  (cytosol)
   Genes: nudG or nudI or mazG

58. Cytidylate kinase (dCMP), EC 2.7.4.13, 2.7.4.14, 2.7.4.25
   ATP C10H12N5O13P3 + DCMP C9H12N3O7P <=> ADP C10H12N5O10P2 + DCDP C9H12N3O10P2  (cytosol)
   Genes: cmk

59. 5'-nucleotidase (dCMP), EC 3.1.3.5, 3.1.3.89
   DCMP C9H12N3O7P + H2O => Deoxycytidine + Phosphate  (cytosol)
   Genes: yfbR or umpG

60. Cytosine deaminase, EC 3.5.4.1
   Cytosine + H+ + H2O => Ammonium + Uracil  (cytosol)
   Genes: codA

61. Deoxyadenylate kinase, EC 2.7.4.11, 2.7.4.13, 2.7.4.3
   ATP C10H12N5O13P3 + DAMP C10H12N5O6P <=> ADP C10H12N5O10P2 + DADP C10H12N5O9P2  (cytosol)
   Genes: adk

62. Nucleoside-diphosphate kinase (ATP:dADP), EC 2.7.4.6
   ATP C10H12N5O13P3 + DADP C10H12N5O9P2 <=> ADP C10H12N5O10P2 + DATP C10H12N5O12P3  (cytosol)
   Genes: adk or ndk

63. Gp4G hydrolase
   P1,P4-Bis(5'-guanosyl) tetraphosphate + H2O => 2 GDP C10H12N5O11P2 + 2 H+  (cytosol)
   Genes: apaH

64. Nicotinate-nucleotide adenylyltransferase, EC 2.7.7.1, 2.7.7.18
   ATP C10H12N5O13P3 + H+ + Nicotinate D-ribonucleotide <=> Deamino-NAD+ + Diphosphate  (cytosol)
   Genes: nadD

65. Nucleoside-diphosphate kinase (ATP:GDP), EC 2.7.4.6
   ATP C10H12N5O13P3 + GDP C10H12N5O11P2 <=> ADP C10H12N5O10P2 + GTP C10H12N5O14P3  (cytosol)
   Genes: adk or ndk

66. Nucleoside-diphosphate kinase (ATP:dGDP), EC 2.7.4.6
   ATP C10H12N5O13P3 + DGDP C10H12N5O10P2 <=> ADP C10H12N5O10P2 + DGTP C10H12N5O13P3  (cytosol)
   Genes: adk or ndk

67. Nucleoside triphosphate tripolyhydrolase, EC 3.1.5.1
   DGTP C10H12N5O13P3 + H2O => Deoxyguanosine + Inorganic triphosphate  (cytosol)
   Genes: dgt

68. Nucleoside-triphosphatase (ITP), EC 3.6.1, 3.6.1.5
   H2O + ITP C10H11N4O14P3 => H+ + IDP C10H11N4O11P2 + Phosphate  (cytosol)
   Genes: rsgA or yjjX

69. Nucleoside-triphosphatase (dITP)
   DITP(4-) + H2O => DIDP; 2'-deoxyinosine-5'-diphosphate(3-) + H+ + Phosphate  (cytosol)
   Genes: yjjX

70. Nucleoside-triphosphatase (XTP), EC 3.6.1
   H2O + XTP => H+ + Phosphate + XDP  (cytosol)
   Genes: yjjX

71. 5'-nucleotidase (dAMP), EC 3.1.3.5, 3.1.3.89
   DAMP C10H12N5O6P + H2O => Deoxyadenosine + Phosphate  (cytosol)
   Genes: yfbR or umpG

72. Deoxyadenosine deaminase, EC 3.5.4.4
   Deoxyadenosine + H+ + H2O => Deoxyinosine + Ammonium  (cytosol)
   Genes: add

73. Nucleoside-triphosphatase (GTP), EC 3.6.1.15, 3.6.1.5, 3.6.5.1
   GTP C10H12N5O14P3 + H2O => GDP C10H12N5O11P2 + H+ + Phosphate  (cytosol)
   Genes: rsgA

74. Nucleoside-triphosphatase (GTP) (periplasm), EC 3.6.1.15, 3.6.1.5, 3.6.5.1
   GTP C10H12N5O14P3 + H2O => GDP C10H12N5O11P2 + H+ + Phosphate  (periplasm)
   Genes: appA

75. Nucleoside triphosphate pyrophosphorylase (ditp), EC 3.6.1.-, 3.6.1.66
   DITP(4-) + H2O => DIMP C10H12N4O7P + H+ + Diphosphate  (cytosol)
   Genes: rdgB

76. 5'-nucleotidase (dIMP)
   DIMP C10H12N4O7P + H2O => Deoxyinosine + Phosphate  (cytosol)
   Genes: yfbR or umpG

77. 5'-nucleotidase (dGMP), EC 3.1.3.5, 3.1.3.89
   DGMP C10H12N5O7P + H2O => Deoxyguanosine + Phosphate  (cytosol)
   Genes: yfbR or umpG

78. Nucleoside triphosphate pyrophosphorylase (xtp), EC 3.6.1.-, 3.6.1.66
   H2O + XTP => H+ + Diphosphate + Xanthosine 5'-phosphate  (cytosol)
   Genes: rdgB

79. Nucleoside triphosphate pyrophosphorylase (itp), EC 3.6.1.-, 3.6.1.8, 3.6.1.9
   H2O + ITP C10H11N4O14P3 => H+ + IMP C10H11N4O8P + Diphosphate  (cytosol)
   Genes: rdgB

80. Nucleoside triphosphate tripolyhydrolase
   GTP C10H12N5O14P3 + H2O => Guanosine + Inorganic triphosphate  (cytosol)
   Genes: dgt

81. 3',5'-cyclic-nucleotide phosphodiesterase, EC 3.1.4.17, 3.1.4.35
   3',5'-Cyclic GMP + H2O => GMP C10H12N5O8P + H+  (cytosol)
   Genes: dosP

82. Peroxyaminoacrylate reductase
   NADH + Peroxyaminoacrylate => 3-Aminoacrylate + H2O + NAD+  (cytosol)
   Genes: rutC

83. 3-aminoacrylate hydrolase, EC 3.5.1.-
   3-Aminoacrylate + H+ + H2O => Malonate semialdehyde + Ammonium  (cytosol)
   Genes: rutD

84. Xanthosine hydrolase, EC 3.2.2.1
   H2O + Xanthosine => Xanthine + D-Ribose  (cytosol)
   Genes: rihC

85. Xanthine phosphoribosyltransferase, EC 2.4.2.22, 2.4.2.8
   5-Phospho-alpha-D-ribose 1-diphosphate + Xanthine => Diphosphate + Xanthosine 5'-phosphate  (cytosol)
   Genes: gpt

86. Ribonucleoside-triphosphate reductase (ATP) (flavodoxin)
   ATP C10H12N5O13P3 + 2 Flavodoxin reduced + 2 H+ => 2 Flavodoxin semi oxidized + DATP C10H12N5O12P3 + H2O  (cytosol)
   Genes: (fldA and nrdD) or (fldB and nrdD) or (fldA and fpr and nrdG and nrdD) or (fldB and fpr and nrdG and nrdD)

87. Ribonucleoside-triphosphate reductase (GTP) (flavodoxin)
   2 Flavodoxin reduced + GTP C10H12N5O14P3 + 2 H+ => 2 Flavodoxin semi oxidized + DGTP C10H12N5O13P3 + H2O  (cytosol)
   Genes: (fldA and nrdD) or (fldB and nrdD) or (fldA and fpr and nrdG and nrdD) or (fldB and fpr and nrdG and nrdD)